Homologous recombination - Campylobacter concisus ATCC 33237
KEGG pathway ccoc03440
Organism: Campylobacter concisus ATCC 33237 (Prokaryotes > Bacteria > Campylobacterota > Campylobacter)
Genes are placed on KEGG's reference pathway by orthology. The organism may not use every step.
Class: Genetic Information Processing > Replication and repair

## Genes
* recJ (CCON33237_1791): single-stranded DNA-specific exonuclease [K07462; EC 3.1.-.-]
* ssb (CCON33237_1332): single-stranded DNA binding protein [K03111]
* recR (CCON33237_1538): recombination protein [K06187]
* recA (CCON33237_1663): recombinase [K03553]
* ruvA (CCON33237_1059): RuvABC resolvasome, subunit RuvA [K03550]
* ruvB (CCON33237_1345): RuvABC resolvasome, subunit RuvB [K03551; EC 5.6.2.4]
* ruvC (CCON33237_1848): RuvABC resolvasome, subunit RuvC [K01159; EC 3.1.21.10]
* recG (CCON33237_0613): ATP-dependent DNA helicase [K03655; EC 5.6.2.4]
* dnaE (CCON33237_1406): DNA polymerase III, alpha subunit [K02337; EC 2.7.7.7]
* dnaN (CCON33237_0002): DNA polymerase III, beta subunit [K02338; EC 2.7.7.7]
* dnaX (CCON33237_0875): DNA polymerase III, gamma and tau subunits [K02343; EC 2.7.7.7]
* holA (CCON33237_1330): DNA polymerase III, delta subunit [K02340; EC 2.7.7.7]
* holB (CCON33237_1312): DNA polymerase III, delta prime subunit [K02341; EC 2.7.7.7]
* dnaQ (CCON33237_0737): DNA polymerase III, epsilon subunit [K02342; EC 2.7.7.7]
* priA (CCON33237_1191): primosomal protein N' [K04066; EC 5.6.2.4]
